A KEGG organism pathway
Organism: Lacinutrix sp. 5H-3-7-4 (Prokaryotes > Bacteria > Bacteroidota > Lacinutrix)
Derived from the reference map by orthology, which does not show that the pathway is active here.

## Reaction sequence 1
1) D-Glucose 1-phosphate => dTDP-glucose. dTTP + D-Glucose 1-phosphate <=> Diphosphate + dTDP-glucose (R02328, EC 2.7.7.24). Catalysed by glucose-1-phosphate thymidylyltransferase: Lacal_1027, Lacal_1077.
2) dTDP-glucose => dTDP-4-oxo-6-deoxy-D-glucose. dTDP-glucose <=> dTDP-4-oxo-6-deoxy-D-glucose + H2O (R06513, EC 4.2.1.46). Catalysed by dTDP-glucose 4,6-dehydratase: Lacal_1048, Lacal_1026.
3) dTDP-4-oxo-6-deoxy-D-glucose <=> dTDP-4-dehydro-beta-L-rhamnose (R06514, EC 5.1.3.13). Catalysed by dTDP-4-dehydrorhamnose 3,5-epimerase: Lacal_1028.
4) dTDP-4-dehydro-beta-L-rhamnose => dTDP-L-rhamnose. dTDP-L-rhamnose + NADP+ <=> dTDP-4-dehydro-beta-L-rhamnose + NADPH + H+ (R02777, EC 1.1.1.133). Catalysed by dTDP-4-dehydrorhamnose reductase: Lacal_1029.

## Further reactions
D-Glucose 1-phosphate <=> D-Glucose 6-phosphate (R08639, EC 5.4.2.2). Catalysed by phosphoglucomutase: Lacal_1990.

## Compounds on the reference map, across all species
D-Glucose; D-Glucose 6-phosphate; D-Glucose 1-phosphate; myo-Inositol; Streptomycin; dTDP-4-dehydro-beta-L-rhamnose; 2,4,6/3,5-Pentahydroxycyclohexanone; dTDP-glucose; Streptidine 6-phosphate; Streptomycin 6-phosphate; 1-Amino-1-deoxy-scyllo-inositol; Dihydrostreptomycin 6-phosphate; 1-Amino-1-deoxy-scyllo-inositol 4-phosphate; 1-Guanidino-1-deoxy-scyllo-inositol 4-phosphate; 1D-1-Guanidino-3-amino-1,3-dideoxy-scyllo-inositol; dTDP-L-rhamnose; dTDP-L-dihydrostreptose; 1D-myo-Inositol 3-phosphate; 1-Guanidino-1-deoxy-scyllo-inositol; 1D-1-Guanidino-1-deoxy-3-dehydro-scyllo-inositol; O-(1->4)-alpha-L-Dihydrostreptosyl-streptidine 6-phosphate; NDP-N-methyl-L-glucosamine; N1-Amidinostreptamine 6-phosphate; dTDP-4-oxo-6-deoxy-D-glucose

This pathway is Streptomycin biosynthesis - Lacinutrix sp. 5H-3-7-4.
KEGG pathway lan00521
Class: Metabolism > Biosynthesis of other secondary metabolites

Streptomycin is an aminocyclitol-aminoglycoside antibiotic produced by Streptomyces griseus. Streptomycin consists of aminocyclitol (streptidine), 6-deoxyhexose (streptose), and N-methyl-L-glucosamine moieties, which are formed by independent biosynthetic pathways. All of the moieties are derived from D-glucose. The streptidine moiety is synthesized via myo-inositol, which is then oxidized at C-1 and transaminated to give scyllo-inosamine. After phosphorylation, the compound is transamidinated by arginine. The same procedure is repeated at the C-3 position. The streptose moiety is made from D-glucose via a dTDP-glucose pathway. The exact biosynthetic route for the N-methyl-L-glucosamine moiety is unknown, though the biosynthetic gene cluster have been proposed.

## Modules complete in this genome
dTDP-L-Rha biosynthesis, Glc-1P => dTDP-L-Rha (M00793)

## Related pathways
Polyketide sugar unit biosynthesis
